Glycolysis / Gluconeogenesis in Latilactobacillus curvatus
Subsystem of Latilactobacillus_curvatus_ELA214061__testmultiplegenomes.RAST.fbamodel (TheMEMOLab/SalmonMicrobialGenomeAtlas_SMGA), a genome-scale metabolic model of Latilactobacillus curvatus. It holds 16 reactions and 23 genes.
The model file names no subsystems; reactions are grouped by the subsystem or pathway that their identifiers have in BiGG, VMH, KEGG or MetaCyc, so a group may be only a fragment of its pathway.

reaction | equation | compartment | EC | gene rule | PMID
rxn00781_c0: D-Glyceraldehyde-3-phosphate:NAD+ oxidoreductase(phosphorylating) | NAD + Phosphate + Glyceraldehyde3-phosphate <=> NADH + H+ + 1,3-Bisphospho-D-glycerate | cytosol_0 | 1.2.1.12, 1.2.1.59 | Latilactobacillus_curvatus_ELA214061__testmultiplegenomes.RAST.CDS.218 | -
rxn01100_c0: ATP:3-phospho-D-glycerate 1-phosphotransferase | ATP + 3-Phosphoglycerate <=> ADP + 1,3-Bisphospho-D-glycerate | cytosol_0 | 2.7.2.3 | Latilactobacillus_curvatus_ELA214061__testmultiplegenomes.RAST.CDS.217 | -
rxn00499_c0: (S)-Lactate:NAD+ oxidoreductase | NAD + L-Lactate <=> NADH + Pyruvate + H+ | cytosol_0 | 1.1.1.27 | Latilactobacillus_curvatus_ELA214061__testmultiplegenomes.RAST.CDS.492 | -
rxn00011_c0: pyruvate thiamin diphosphate acetaldehydetransferase decarboxylating | Pyruvate + TPP + H+ => CO2 + 2-Hydroxyethyl-ThPP | cytosol_0 | 1.2.4.1, 2.2.1.6, 4.1.1.1 | Latilactobacillus_curvatus_ELA214061__testmultiplegenomes.RAST.CDS.680 or (Latilactobacillus_curvatus_ELA214061__testmultiplegenomes.RAST.CDS.919 and Latilactobacillus_curvatus_ELA214061__testmultiplegenomes.RAST.CDS.918) | -
rxn02342_c0: 2-(alpha-Hydroxyethyl)thiamine diphosphate:lipoamide | Lipoamide + 2-Hydroxyethyl-ThPP => TPP + S-Acetyldihydrolipoamide | cytosol_0 | 1.2.4.1 | Latilactobacillus_curvatus_ELA214061__testmultiplegenomes.RAST.CDS.918 and Latilactobacillus_curvatus_ELA214061__testmultiplegenomes.RAST.CDS.919 | -
rxn01871_c0: acetyl-CoA:enzyme N6-(dihydrolipoyl)lysine S-acetyltransferase | CoA + S-Acetyldihydrolipoamide => Acetyl-CoA + Dihydrolipoamide | cytosol_0 | 2.3.1.12 | Latilactobacillus_curvatus_ELA214061__testmultiplegenomes.RAST.CDS.917 | -
rxn00747_c0: D glyceraldehyde 3 phosphate aldose ketose isomerase | Glyceraldehyde3-phosphate <=> Glycerone-phosphate | cytosol_0 | 5.3.1.1 | Latilactobacillus_curvatus_ELA214061__testmultiplegenomes.RAST.CDS.216 | -
rxn01106_c0: 2-Phospho-D-glycerate 2,3-phosphomutase | 2-Phospho-D-glycerate <=> 3-Phosphoglycerate | cytosol_0 | 5.4.2.1, 5.4.2.11, 5.4.2.12 | Latilactobacillus_curvatus_ELA214061__testmultiplegenomes.RAST.CDS.1720 or Latilactobacillus_curvatus_ELA214061__testmultiplegenomes.RAST.CDS.1278 | -
rxn00543_c0: Ethanol:NAD+ oxidoreductase | NAD + Ethanol <=> NADH + H+ + Acetaldehyde | cytosol_0 | 1.1.1.1, 1.1.1.71 | Latilactobacillus_curvatus_ELA214061__testmultiplegenomes.RAST.CDS.1308 or Latilactobacillus_curvatus_ELA214061__testmultiplegenomes.RAST.CDS.1119 or Latilactobacillus_curvatus_ELA214061__testmultiplegenomes.RAST.CDS.1007 | -
rxn00459_c0: 2 phospho D glycerate hydro lyase phosphoenolpyruvate forming | 2-Phospho-D-glycerate <=> H2O + Phosphoenolpyruvate | cytosol_0 | 4.2.1.11 | Latilactobacillus_curvatus_ELA214061__testmultiplegenomes.RAST.CDS.215 | -
rxn00148_c0: ATP pyruvate 2 O phosphotransferase | ADP + Phosphoenolpyruvate + H+ => ATP + Pyruvate | cytosol_0 | 2.7.1.40 | Latilactobacillus_curvatus_ELA214061__testmultiplegenomes.RAST.CDS.634 | -
rxn03482_c0: Salicin 6-phosphate glucohydrolase | H2O + Salicin-6P => beta-D-Glucose 6-phosphate + Saligenin | cytosol_0 | 3.2.1.86 | Latilactobacillus_curvatus_ELA214061__testmultiplegenomes.RAST.CDS.1079 or Latilactobacillus_curvatus_ELA214061__testmultiplegenomes.RAST.CDS.1420 or Latilactobacillus_curvatus_ELA214061__testmultiplegenomes.RAST.CDS.375 or Latilactobacillus_curvatus_ELA214061__testmultiplegenomes.RAST.CDS.369 or Latilactobacillus_curvatus_ELA214061__testmultiplegenomes.RAST.CDS.370 or Latilactobacillus_curvatus_ELA214061__testmultiplegenomes.RAST.CDS.811 | -
rxn02380_c0: beta-D-Glucose 6-phosphate ketol-isomerase | beta-D-Glucose 6-phosphate <=> D-fructose-6-phosphate | cytosol_0 | 5.3.1.9 | Latilactobacillus_curvatus_ELA214061__testmultiplegenomes.RAST.CDS.310 | -
rxn03481_c0: Arbutin 6-phosphate glucohydrolase | H2O + Arbutin-6P => Quinol + beta-D-Glucose 6-phosphate | cytosol_0 | 3.2.1.86 | Latilactobacillus_curvatus_ELA214061__testmultiplegenomes.RAST.CDS.1079 or Latilactobacillus_curvatus_ELA214061__testmultiplegenomes.RAST.CDS.1420 or Latilactobacillus_curvatus_ELA214061__testmultiplegenomes.RAST.CDS.369 or Latilactobacillus_curvatus_ELA214061__testmultiplegenomes.RAST.CDS.375 or Latilactobacillus_curvatus_ELA214061__testmultiplegenomes.RAST.CDS.370 or Latilactobacillus_curvatus_ELA214061__testmultiplegenomes.RAST.CDS.811 | -
rxn01171_c0: D glucose 1 epimerase | D-Glucose <=> beta-D-Glucose | cytosol_0 | 5.1.3.3 | Latilactobacillus_curvatus_ELA214061__testmultiplegenomes.RAST.CDS.1874 | -
rxn00704_c0: alpha-D-Glucose 1-phosphate 1,6-phosphomutase | D-glucose-6-phosphate => Glucose-1-phosphate | cytosol_0 | 5.4.2.2, 5.4.2.5 | unknown gene | -